modelKMX_BGL (edkerk/pcSecYeastSpecies): Reactions with no subsystem (part 35 of 113)
Organism: an organism or community that the file does not name
17128 reactions and 738 genes.

- KLMA 60327 M8 GNG G4[Golgi] -> KLMA 60327 M8 GNG G4 mature[Golgi] in the Golgi. KLMA_60327_M8_GNG_G4 Mature, no gene assigned.
- KLMA 60335 peptide -> KLMA 60335 folding in the mitochondrion. KLMA_60335 folding into m, no gene assigned.
- KLMA 60335 folding -> KLMA 60335 misfolding in the mitochondrion. KLMA_60335 Misfolding, no gene assigned.
- KLMA 60335 misfolding -> KLMA 60335 subunit in the mitochondrion. KLMA_60335 Misfolding, no gene assigned.
- KLMA_60338_misf -> KLMA_60338_misf_G1 in the endoplasmic reticulum. KLMA_60338_ERAD2B, no gene assigned.
- KLMA_60338_misf_G1 -> KLMA_60338_misf_G2 in the endoplasmic reticulum. KLMA_60338_ER no real function3, no gene assigned.
- KLMA_60338_misf_G2 -> KLMA_60338_misf_G3 in the endoplasmic reticulum. KLMA_60338_ER no real function4, no gene assigned.
- KLMA_60338_misf_G3 -> KLMA_60338_misf_G4 in the endoplasmic reticulum. KLMA 60338 GPImisfoldII, no gene assigned.
- KLMA_60338_misf_G4 -> KLMA_60338_misf_G5 in the endoplasmic reticulum. KLMA_60338_Survaliancecplx formation of misfoled protein_Yos9p_Hrd3p_Hrd1p_Usa1p_Der1p, no gene assigned.
- KLMA 60338 misf G6 -> KLMA 60338 misfolding in the cytoplasm. KLMA 60338 ERAD sec Dsk2p Rad23p Uba1p complex, no gene assigned.
- KLMA 60338 misfolding -> KLMA 60338 subunit in the cytoplasm. KLMA_60338_degradation_misfolding_c, no gene assigned.
- 486 ATP + 486 H2O + KLMA 60338 subunit -> 486 H+ + 486 ADP + 486 phosphate + 28 L-glycine + 26 L-serine + 15 L-glutamate + 12 L-glutamine + 12 L-aspartate + 30 L-alanine + 13 L-asparagine + 21 L-arginine + 19 L-threonine + 6 L-cysteine + 7 L-tryptophan + 11 L-methionine + 32 L-leucine + 22 L-valine + 29 L-isoleucine + 22 L-lysine + 18 L-proline + 12 L-histidine + 21 L-phenylalanine + 19 L-tyrosine in the cytoplasm. r_KLMA_60338_subunit_degradation, no gene assigned.
- KLMA_60338_misf -> KLMA_60338_misf2 in the endoplasmic reticulum. KLMA_60338_cycle_accumulation, no gene assigned.
- KLMA_60338[Golgi] -> KLMA 60338 mature[Golgi] in the Golgi. KLMA_60338 Mature, no gene assigned.
- KLMA 60357 peptide -> KLMA 60357 folding in the mitochondrion. KLMA_60357 folding into m, no gene assigned.
- KLMA 60357 folding -> KLMA 60357 misfolding in the mitochondrion. KLMA_60357 Misfolding, no gene assigned.
- KLMA 60357 misfolding -> KLMA 60357 subunit in the mitochondrion. KLMA_60357 Misfolding, no gene assigned.
- KLMA_60361_M9_misf -> KLMA_60361_M9_misf_G1 in the endoplasmic reticulum. KLMA 60361 M9 ERAD2B, no gene assigned.
- KLMA_60361_M9_misf_G3 -> KLMA_60361_M9_misf_G4 in the endoplasmic reticulum. KLMA 60361 M9 GPImisfoldII, no gene assigned.
- KLMA_60361_M9_misf_G4 -> KLMA_60361_M9_misf_G5 in the endoplasmic reticulum. KLMA_60361_M9_Survaliancecplx formation of misfoled protein_Yos9p_Hrd3p_Hrd1p_Usa1p_Der1p, no gene assigned.
- KLMA 60361 misfolding -> KLMA 60361 subunit in the cytoplasm. KLMA_60361_degradation_misfolding_c, no gene assigned.
- 738 ATP + 738 H2O + KLMA 60361 subunit -> 738 H+ + 738 ADP + 738 phosphate + 30 L-glycine + 41 L-serine + 21 L-glutamate + 8 L-glutamine + 20 L-aspartate + 31 L-alanine + 28 L-asparagine + 32 L-arginine + 21 L-threonine + 8 L-cysteine + 20 L-tryptophan + 20 L-methionine + 70 L-leucine + 38 L-valine + 39 L-isoleucine + 26 L-lysine + 28 L-proline + 13 L-histidine + 45 L-phenylalanine + 30 L-tyrosine in the cytoplasm. r_KLMA_60361_subunit_degradation, no gene assigned.
- KLMA_60361_M9_misf -> KLMA_60361_M9_misf2 in the endoplasmic reticulum. KLMA 60361 M9 cycle accumulation, no gene assigned.
- 3 GDP-alpha-D-mannose[Golgi] + KLMA 60361 M8[Golgi] -> 3 GDP[Golgi] + KLMA 60361 M8 GNG G1[Golgi] in the Golgi. KLMA 60361 M8 GLNG Golgi N linked glycosylation I sec Och1p complex, no gene assigned.
- 3 GDP-alpha-D-mannose[Golgi] + KLMA 60361 M8 GNG G1[Golgi] -> 3 GDP[Golgi] + KLMA 60361 M8 GNG G2[Golgi] in the Golgi. KLMA 60361 M8 GLNG Golgi N linked glycosylation II sec MPOLI complex, no gene assigned.
- 23.4 GDP-alpha-D-mannose[Golgi] + KLMA 60361 M8 GNG G2[Golgi] -> 23.4 GDP[Golgi] + KLMA 60361 M8 GNG G3[Golgi] in the Golgi. KLMA 60361 M8 GLNG Golgi N linked glycosylation III sec MPoLII complex, no gene assigned.
- 3 GDP-alpha-D-mannose[Golgi] + KLMA 60361 M8 GNG G3[Golgi] -> 3 GDP[Golgi] + KLMA 60361 M8 GNG G4[Golgi] in the Golgi. KLMA 60361 M8 GLNG Golgi N linked glycosylation II sec Mnn1p Mnn2p Mnn5p complex, no gene assigned.
- KLMA 60361 M8 GNG G4[Golgi] -> KLMA 60361 M8 GNG G4 mature[Golgi] in the Golgi. KLMA_60361_M8_GNG_G4 Mature, no gene assigned.
- KLMA_60370_misf -> KLMA_60370_misf_G1 in the endoplasmic reticulum. KLMA_60370_ERAD2B, no gene assigned.
- KLMA_60370_misf_G1 -> KLMA_60370_misf_G2 in the endoplasmic reticulum. KLMA_60370_ER no real function3, no gene assigned.
- KLMA_60370_misf_G2 -> KLMA_60370_misf_G3 in the endoplasmic reticulum. KLMA_60370_ER no real function4, no gene assigned.
- KLMA_60370_misf_G3 -> KLMA_60370_misf_G4 in the endoplasmic reticulum. KLMA 60370 GPImisfoldII, no gene assigned.
- KLMA_60370_misf_G4 -> KLMA_60370_misf_G5 in the endoplasmic reticulum. KLMA_60370_Survaliancecplx formation of misfoled protein_Yos9p_Hrd3p_Hrd1p_Usa1p_Der1p, no gene assigned.
- KLMA 60370 misf G6 -> KLMA 60370 misfolding in the cytoplasm. KLMA 60370 ERAD sec Dsk2p Rad23p Uba1p complex, no gene assigned.
- KLMA 60370 misfolding -> KLMA 60370 subunit in the cytoplasm. KLMA_60370_degradation_misfolding_c, no gene assigned.
- 131 ATP + 131 H2O + KLMA 60370 subunit -> 131 H+ + 131 ADP + 131 phosphate + 7 L-glycine + 4 L-serine + 3 L-glutamate + 3 L-glutamine + 4 L-aspartate + 11 L-alanine + 4 L-asparagine + 2 L-arginine + 6 L-threonine + L-cysteine + L-tryptophan + 4 L-methionine + 11 L-leucine + 7 L-valine + 5 L-isoleucine + 7 L-lysine + 5 L-proline + 4 L-histidine + 6 L-phenylalanine + 7 L-tyrosine in the cytoplasm. r_KLMA_60370_subunit_degradation, no gene assigned.
- KLMA_60370_misf -> KLMA_60370_misf2 in the endoplasmic reticulum. KLMA_60370_cycle_accumulation, no gene assigned.
- KLMA_60370[Golgi] -> KLMA 60370 mature[Golgi] in the Golgi. KLMA_60370 Mature, no gene assigned.
- KLMA 60393 peptide -> KLMA 60393 folding in the mitochondrion. KLMA_60393 folding into m, no gene assigned.
- KLMA 60393 folding -> KLMA 60393 misfolding in the mitochondrion. KLMA_60393 Misfolding, no gene assigned.
- KLMA 60393 misfolding -> KLMA 60393 subunit in the mitochondrion. KLMA_60393 Misfolding, no gene assigned.
- KLMA 60401 peptide -> KLMA 60401 folding in the peroxisome. KLMA_60401 folding into p, no gene assigned.
- KLMA 60401 folding -> KLMA 60401 misfolding in the peroxisome. KLMA_60401 Misfolding, no gene assigned.
- KLMA 60401 misfolding -> KLMA 60401 subunit in the peroxisome. KLMA_60401 Misfolding, no gene assigned.
- KLMA_60414_misf -> KLMA_60414_misf_G1 in the endoplasmic reticulum. KLMA_60414_ERAD2B, no gene assigned.
- KLMA_60414_misf_G1 -> KLMA_60414_misf_G2 in the endoplasmic reticulum. KLMA_60414_ER no real function3, no gene assigned.
- KLMA_60414_misf_G2 -> KLMA_60414_misf_G3 in the endoplasmic reticulum. KLMA_60414_ER no real function4, no gene assigned.
- KLMA_60414_misf_G3 -> KLMA_60414_misf_G4 in the endoplasmic reticulum. KLMA 60414 GPImisfoldII, no gene assigned.
- KLMA_60414_misf_G4 -> KLMA_60414_misf_G5 in the endoplasmic reticulum. KLMA_60414_Survaliancecplx formation of misfoled protein_Yos9p_Hrd3p_Hrd1p_Usa1p_Der1p, no gene assigned.
- KLMA 60414 misf G6 -> KLMA 60414 misfolding in the cytoplasm. KLMA 60414 ERAD sec Dsk2p Rad23p Uba1p complex, no gene assigned.
- KLMA 60414 misfolding -> KLMA 60414 subunit in the cytoplasm. KLMA_60414_degradation_misfolding_c, no gene assigned.
- 655 ATP + 655 H2O + KLMA 60414 subunit -> 655 H+ + 655 ADP + 655 phosphate + 34 L-glycine + 37 L-serine + 22 L-glutamate + 11 L-glutamine + 15 L-aspartate + 46 L-alanine + 18 L-asparagine + 14 L-arginine + 24 L-threonine + 13 L-cysteine + 4 L-tryptophan + 23 L-methionine + 52 L-leucine + 40 L-valine + 43 L-isoleucine + 33 L-lysine + 15 L-proline + 10 L-histidine + 28 L-phenylalanine + 23 L-tyrosine in the cytoplasm. r_KLMA_60414_subunit_degradation, no gene assigned.
- KLMA_60414_misf -> KLMA_60414_misf2 in the endoplasmic reticulum. KLMA_60414_cycle_accumulation, no gene assigned.
- KLMA_60414[Golgi] -> KLMA 60414 mature[Golgi] in the Golgi. KLMA_60414 Mature, no gene assigned.
- KLMA_60417_M9_misf -> KLMA_60417_M9_misf_G1 in the endoplasmic reticulum. KLMA 60417 M9 ERAD2B, no gene assigned.
- KLMA_60417_M9_misf_G3 -> KLMA_60417_M9_misf_G4 in the endoplasmic reticulum. KLMA 60417 M9 GPImisfoldII, no gene assigned.
- KLMA_60417_M9_misf_G4 -> KLMA_60417_M9_misf_G5 in the endoplasmic reticulum. KLMA_60417_M9_Survaliancecplx formation of misfoled protein_Yos9p_Hrd3p_Hrd1p_Usa1p_Der1p, no gene assigned.
- KLMA 60417 misfolding -> KLMA 60417 subunit in the cytoplasm. KLMA_60417_degradation_misfolding_c, no gene assigned.
- 668 ATP + 668 H2O + KLMA 60417 subunit -> 668 H+ + 668 ADP + 668 phosphate + 19 L-glycine + 29 L-serine + 29 L-glutamate + 18 L-glutamine + 33 L-aspartate + 34 L-alanine + 18 L-asparagine + 18 L-arginine + 25 L-threonine + 11 L-cysteine + 10 L-tryptophan + 22 L-methionine + 41 L-leucine + 40 L-valine + 34 L-isoleucine + 43 L-lysine + 29 L-proline + 10 L-histidine + 29 L-phenylalanine + 23 L-tyrosine in the cytoplasm. r_KLMA_60417_subunit_degradation, no gene assigned.
- KLMA_60417_M9_misf -> KLMA_60417_M9_misf2 in the endoplasmic reticulum. KLMA 60417 M9 cycle accumulation, no gene assigned.
- GDP-alpha-D-mannose[Golgi] + KLMA 60417 M8[Golgi] -> GDP[Golgi] + KLMA 60417 M8 GNG G1[Golgi] in the Golgi. KLMA 60417 M8 GLNG Golgi N linked glycosylation I sec Och1p complex, no gene assigned.
- GDP-alpha-D-mannose[Golgi] + KLMA 60417 M8 GNG G1[Golgi] -> GDP[Golgi] + KLMA 60417 M8 GNG G2[Golgi] in the Golgi. KLMA 60417 M8 GLNG Golgi N linked glycosylation II sec MPOLI complex, no gene assigned.
- 7.8 GDP-alpha-D-mannose[Golgi] + KLMA 60417 M8 GNG G2[Golgi] -> 7.8 GDP[Golgi] + KLMA 60417 M8 GNG G3[Golgi] in the Golgi. KLMA 60417 M8 GLNG Golgi N linked glycosylation III sec MPoLII complex, no gene assigned.
- GDP-alpha-D-mannose[Golgi] + KLMA 60417 M8 GNG G3[Golgi] -> GDP[Golgi] + KLMA 60417 M8 GNG G4[Golgi] in the Golgi. KLMA 60417 M8 GLNG Golgi N linked glycosylation II sec Mnn1p Mnn2p Mnn5p complex, no gene assigned.
- KLMA 60417 M8 GNG G4[Golgi] -> KLMA 60417 M8 GNG G4 mature[Golgi] in the Golgi. KLMA_60417_M8_GNG_G4 Mature, no gene assigned.
- KLMA_60417_mature -> KLMA_60417_folding in the endoplasmic reticulum. KLMA_60417_M8_GNG_G4_mature_GLER3_final demand, no gene assigned.
- KLMA_60419_GPI_G6_OG_M1_M9_misf -> KLMA_60419_GPI_G6_OG_M1_M9_misf_G1 in the endoplasmic reticulum. KLMA 60419 GPI G6 OG M1 M9 ERAD2B, no gene assigned.
- KLMA_60419_GPI_G6_OG_M1_M9_misf_G4 -> KLMA_60419_GPI_G6_OG_M1_M9_misf_G5 in the endoplasmic reticulum. KLMA 60419 GPI G6 OG M1 M9 sec Cue1p Ubc6p Ubc7p Hrd1p Hrd3p Der1p complex, no gene assigned.
- KLMA_60419_GPI_G6_OG_M1_M9_misf_G4 -> KLMA_60419_GPI_G6_OG_M1_M9_misf_G5 in the endoplasmic reticulum. KLMA 60419 GPI G6 OG M1 M9 ERADM2 sec Cue1p Ubc6p Ubc7p Doa10p complex, no gene assigned.
- KLMA 60419 misfolding -> KLMA 60419 subunit in the cytoplasm. KLMA_60419_degradation_misfolding_c, no gene assigned.
- 685 ATP + 685 H2O + KLMA 60419 subunit -> 685 H+ + 685 ADP + 685 phosphate + 25 L-glycine + 49 L-serine + 19 L-glutamate + 9 L-glutamine + 18 L-aspartate + 34 L-alanine + 23 L-asparagine + 13 L-arginine + 29 L-threonine + 4 L-cysteine + 5 L-tryptophan + 15 L-methionine + 80 L-leucine + 38 L-valine + 50 L-isoleucine + 26 L-lysine + 27 L-proline + 7 L-histidine + 40 L-phenylalanine + 17 L-tyrosine in the cytoplasm. r_KLMA_60419_subunit_degradation, no gene assigned.
- KLMA_60419_GPI_G6_OG_M1_M9_misf -> KLMA_60419_GPI_G6_OG_M1_M9_misf2 in the endoplasmic reticulum. KLMA 60419 GPI G6 OG M1 M9 cycle accumulation, no gene assigned.
- 9 GDP-alpha-D-mannose[Golgi] + KLMA 60419 GPI G6 OG M1 M8[Golgi] -> 9 GDP[Golgi] + KLMA 60419 GPI G6 OG M1 M8 GNG G1[Golgi] in the Golgi. KLMA 60419 GPI G6 OG M1 M8 GLNG Golgi N linked glycosylation I sec Och1p complex, no gene assigned.
- 9 GDP-alpha-D-mannose[Golgi] + KLMA 60419 GPI G6 OG M1 M8 GNG G1[Golgi] -> 9 GDP[Golgi] + KLMA 60419 GPI G6 OG M1 M8 GNG G2[Golgi] in the Golgi. KLMA 60419 GPI G6 OG M1 M8 GLNG Golgi N linked glycosylation II sec MPOLI complex, no gene assigned.
- 70.2 GDP-alpha-D-mannose[Golgi] + KLMA 60419 GPI G6 OG M1 M8 GNG G2[Golgi] -> 70.2 GDP[Golgi] + KLMA 60419 GPI G6 OG M1 M8 GNG G3[Golgi] in the Golgi. KLMA 60419 GPI G6 OG M1 M8 GLNG Golgi N linked glycosylation III sec MPoLII complex, no gene assigned.
- 9 GDP-alpha-D-mannose[Golgi] + KLMA 60419 GPI G6 OG M1 M8 GNG G3[Golgi] -> 9 GDP[Golgi] + KLMA 60419 GPI G6 OG M1 M8 GNG G4[Golgi] in the Golgi. KLMA 60419 GPI G6 OG M1 M8 GLNG Golgi N linked glycosylation II sec Mnn1p Mnn2p Mnn5p complex, no gene assigned.
- 3 GDP-alpha-D-mannose[Golgi] + KLMA 60419 GPI G6 OG M1 M8 GNG G4[Golgi] -> 3 GDP[Golgi] + KLMA 60419 GPI G6 OG M1 M8 GNG G4 GOG G1[Golgi] in the Golgi. KLMA 60419 GPI G6 OG M1 M8 GNG G4 GLOG Golgi O linked manosylation I sec Kre2p ktr1p ktr3p complex, no gene assigned.
- 2 GDP-alpha-D-mannose[Golgi] + KLMA 60419 GPI G6 OG M1 M8 GNG G4 GOG G1[Golgi] -> 2 GDP[Golgi] + KLMA 60419 GPI G6 OG M1 M8 GNG G4 GOG G2[Golgi] in the Golgi. KLMA 60419 GPI G6 OG M1 M8 GNG G4 GLOG Golgi O linked manosylation II sec Mnn1p complex, no gene assigned.
- KLMA 60419 GPI G6 OG M1 M8 GNG G4 GOG G2[Golgi] -> KLMA 60419 GPI G6 OG M1 M8 GNG G4 GOG G2 mature[Golgi] in the Golgi. KLMA_60419_GPI_G6_OG_M1_M8_GNG_G4_GOG_G2 Mature, no gene assigned.
- KLMA_60419_mature -> KLMA_60419_folding in the endoplasmic reticulum. KLMA_60419_GPI_G6_OG_M1_M8_GNG_G4_GOG_G2_mature_GLER3_final demand, no gene assigned.
- PDI-ox + KLMA_60420_Kar2ATPcplx -> PDI + KLMA_60420_DSB in the endoplasmic reticulum. KLMA_60420_DSB_PDI_II_PDI1_ERV2_Ero1p_complex Formation of folding complex with Kar2ATP and disulfide bond formation, no gene assigned.
- KLMA_60420_DSB_misf_G1 -> KLMA_60420_DSB_misf_G2 in the endoplasmic reticulum. KLMA_60420_DSB_ER no real function3, no gene assigned.
- KLMA_60420_DSB_misf_G2 -> KLMA_60420_DSB_misf_G3 in the endoplasmic reticulum. KLMA_60420_DSB_ER no real function4, no gene assigned.
- KLMA_60420_DSB_misf_G3 -> KLMA_60420_DSB_misf_G4 in the endoplasmic reticulum. KLMA 60420 DSB GPImisfoldII, no gene assigned.
- KLMA_60420_DSB_misf_G4 -> KLMA_60420_DSB_misf_G5 in the endoplasmic reticulum. KLMA_60420_DSB_Survaliancecplx formation of misfoled protein_Yos9p_Hrd3p_Hrd1p_Usa1p_Der1p, no gene assigned.
- KLMA 60420 DSB misf G6 -> KLMA 60420 misfolding in the cytoplasm. KLMA 60420 DSB ERAD sec Dsk2p Rad23p Uba1p complex, no gene assigned.
- KLMA 60420 misfolding -> KLMA 60420 subunit in the cytoplasm. KLMA_60420_degradation_misfolding_c, no gene assigned.
- 640 ATP + 640 H2O + KLMA 60420 subunit -> 640 H+ + 640 ADP + 640 phosphate + 54 L-glycine + 28 L-serine + 39 L-glutamate + 13 L-glutamine + 22 L-aspartate + 46 L-alanine + 15 L-asparagine + 16 L-arginine + 25 L-threonine + 4 L-cysteine + L-tryptophan + 11 L-methionine + 41 L-leucine + 41 L-valine + 38 L-isoleucine + 43 L-lysine + 16 L-proline + 12 L-histidine + 15 L-phenylalanine + 14 L-tyrosine in the cytoplasm. r_KLMA_60420_subunit_degradation, no gene assigned.
- KLMA 60420 DSB[Golgi] -> KLMA 60420 DSB mature[Golgi] in the Golgi. KLMA_60420_DSB Mature, no gene assigned.
- KLMA_60426_M9_misf -> KLMA_60426_M9_misf_G1 in the endoplasmic reticulum. KLMA 60426 M9 ERAD2B, no gene assigned.
- KLMA_60426_M9_misf_G3 -> KLMA_60426_M9_misf_G4 in the endoplasmic reticulum. KLMA 60426 M9 GPImisfoldII, no gene assigned.
- KLMA_60426_M9_misf_G4 -> KLMA_60426_M9_misf_G5 in the endoplasmic reticulum. KLMA 60426 M9 sec Cue1p Ubc6p Ubc7p Hrd1p Hrd3p Der1p complex, no gene assigned.
- KLMA_60426_M9_misf_G4 -> KLMA_60426_M9_misf_G5 in the endoplasmic reticulum. KLMA 60426 M9 ERADM2 sec Cue1p Ubc6p Ubc7p Doa10p complex, no gene assigned.
- KLMA 60426 misfolding -> KLMA 60426 subunit in the cytoplasm. KLMA_60426_degradation_misfolding_c, no gene assigned.
- 478 ATP + 478 H2O + KLMA 60426 subunit -> 478 H+ + 478 ADP + 478 phosphate + 24 L-glycine + 25 L-serine + 32 L-glutamate + 8 L-glutamine + 18 L-aspartate + 19 L-alanine + 18 L-asparagine + 17 L-arginine + 16 L-threonine + 8 L-cysteine + 5 L-tryptophan + 13 L-methionine + 35 L-leucine + 23 L-valine + 26 L-isoleucine + 23 L-lysine + 13 L-proline + 11 L-histidine + 21 L-phenylalanine + 14 L-tyrosine in the cytoplasm. r_KLMA_60426_subunit_degradation, no gene assigned.
- KLMA_60426_M9_misf -> KLMA_60426_M9_misf2 in the endoplasmic reticulum. KLMA 60426 M9 cycle accumulation, no gene assigned.
- 3 GDP-alpha-D-mannose[Golgi] + KLMA 60426 M8[Golgi] -> 3 GDP[Golgi] + KLMA 60426 M8 GNG G1[Golgi] in the Golgi. KLMA 60426 M8 GLNG Golgi N linked glycosylation I sec Och1p complex, no gene assigned.
- 3 GDP-alpha-D-mannose[Golgi] + KLMA 60426 M8 GNG G1[Golgi] -> 3 GDP[Golgi] + KLMA 60426 M8 GNG G2[Golgi] in the Golgi. KLMA 60426 M8 GLNG Golgi N linked glycosylation II sec MPOLI complex, no gene assigned.
- 23.4 GDP-alpha-D-mannose[Golgi] + KLMA 60426 M8 GNG G2[Golgi] -> 23.4 GDP[Golgi] + KLMA 60426 M8 GNG G3[Golgi] in the Golgi. KLMA 60426 M8 GLNG Golgi N linked glycosylation III sec MPoLII complex, no gene assigned.
- 3 GDP-alpha-D-mannose[Golgi] + KLMA 60426 M8 GNG G3[Golgi] -> 3 GDP[Golgi] + KLMA 60426 M8 GNG G4[Golgi] in the Golgi. KLMA 60426 M8 GLNG Golgi N linked glycosylation II sec Mnn1p Mnn2p Mnn5p complex, no gene assigned.
- KLMA 60426 M8 GNG G4[Golgi] -> KLMA 60426 M8 GNG G4 mature[Golgi] in the Golgi. KLMA_60426_M8_GNG_G4 Mature, no gene assigned.
- KLMA_60426_mature -> KLMA_60426_folding in the endoplasmic reticulum. KLMA_60426_M8_GNG_G4_mature_GLER3_final demand, no gene assigned.
- KLMA_60455_OG_M1_M9_misf -> KLMA_60455_OG_M1_M9_misf_G1 in the endoplasmic reticulum. KLMA 60455 OG M1 M9 ERAD2B, no gene assigned.
- KLMA_60455_OG_M1_M9_misf_G3 -> KLMA_60455_OG_M1_M9_misf_G4 in the endoplasmic reticulum. KLMA 60455 OG M1 M9 GPImisfoldII, no gene assigned.
- KLMA_60455_OG_M1_M9_misf_G4 -> KLMA_60455_OG_M1_M9_misf_G5 in the endoplasmic reticulum. KLMA 60455 OG M1 M9 sec Cue1p Ubc6p Ubc7p Hrd1p Hrd3p Der1p complex, no gene assigned.
- KLMA_60455_OG_M1_M9_misf_G4 -> KLMA_60455_OG_M1_M9_misf_G5 in the endoplasmic reticulum. KLMA 60455 OG M1 M9 ERADM2 sec Cue1p Ubc6p Ubc7p Doa10p complex, no gene assigned.
- KLMA 60455 misfolding -> KLMA 60455 subunit in the cytoplasm. KLMA_60455_degradation_misfolding_c, no gene assigned.
- 804 ATP + 804 H2O + KLMA 60455 subunit -> 804 H+ + 804 ADP + 804 phosphate + 47 L-glycine + 43 L-serine + 42 L-glutamate + 18 L-glutamine + 46 L-aspartate + 28 L-alanine + 33 L-asparagine + 21 L-arginine + 35 L-threonine + 5 L-cysteine + 18 L-tryptophan + 20 L-methionine + 62 L-leucine + 34 L-valine + 29 L-isoleucine + 41 L-lysine + 26 L-proline + 16 L-histidine + 28 L-phenylalanine + 28 L-tyrosine in the cytoplasm. r_KLMA_60455_subunit_degradation, no gene assigned.
- KLMA_60455_OG_M1_M9_misf -> KLMA_60455_OG_M1_M9_misf2 in the endoplasmic reticulum. KLMA 60455 OG M1 M9 cycle accumulation, no gene assigned.
- 6 GDP-alpha-D-mannose[Golgi] + KLMA 60455 OG M1 M8[Golgi] -> 6 GDP[Golgi] + KLMA 60455 OG M1 M8 GNG G1[Golgi] in the Golgi. KLMA 60455 OG M1 M8 GLNG Golgi N linked glycosylation I sec Och1p complex, no gene assigned.
- 6 GDP-alpha-D-mannose[Golgi] + KLMA 60455 OG M1 M8 GNG G1[Golgi] -> 6 GDP[Golgi] + KLMA 60455 OG M1 M8 GNG G2[Golgi] in the Golgi. KLMA 60455 OG M1 M8 GLNG Golgi N linked glycosylation II sec MPOLI complex, no gene assigned.
- 46.8 GDP-alpha-D-mannose[Golgi] + KLMA 60455 OG M1 M8 GNG G2[Golgi] -> 46.8 GDP[Golgi] + KLMA 60455 OG M1 M8 GNG G3[Golgi] in the Golgi. KLMA 60455 OG M1 M8 GLNG Golgi N linked glycosylation III sec MPoLII complex, no gene assigned.
- 6 GDP-alpha-D-mannose[Golgi] + KLMA 60455 OG M1 M8 GNG G3[Golgi] -> 6 GDP[Golgi] + KLMA 60455 OG M1 M8 GNG G4[Golgi] in the Golgi. KLMA 60455 OG M1 M8 GLNG Golgi N linked glycosylation II sec Mnn1p Mnn2p Mnn5p complex, no gene assigned.
- 6 GDP-alpha-D-mannose[Golgi] + KLMA 60455 OG M1 M8 GNG G4[Golgi] -> 6 GDP[Golgi] + KLMA 60455 OG M1 M8 GNG G4 GOG G1[Golgi] in the Golgi. KLMA 60455 OG M1 M8 GNG G4 GLOG Golgi O linked manosylation I sec Kre2p ktr1p ktr3p complex, no gene assigned.
- 4 GDP-alpha-D-mannose[Golgi] + KLMA 60455 OG M1 M8 GNG G4 GOG G1[Golgi] -> 4 GDP[Golgi] + KLMA 60455 OG M1 M8 GNG G4 GOG G2[Golgi] in the Golgi. KLMA 60455 OG M1 M8 GNG G4 GLOG Golgi O linked manosylation II sec Mnn1p complex, no gene assigned.
- KLMA 60455 OG M1 M8 GNG G4 GOG G2[Golgi] -> KLMA 60455 OG M1 M8 GNG G4 GOG G2 mature[Golgi] in the Golgi. KLMA_60455_OG_M1_M8_GNG_G4_GOG_G2 Mature, no gene assigned.
- KLMA_60455_mature -> KLMA_60455_folding in the endoplasmic reticulum. KLMA_60455_OG_M1_M8_GNG_G4_GOG_G2_mature_GLER3_final demand, no gene assigned.
- KLMA_60457_misf -> KLMA_60457_misf_G1 in the endoplasmic reticulum. KLMA_60457_ERAD2B, no gene assigned.
- KLMA_60457_misf_G1 -> KLMA_60457_misf_G2 in the endoplasmic reticulum. KLMA_60457_ER no real function3, no gene assigned.
- KLMA_60457_misf_G2 -> KLMA_60457_misf_G3 in the endoplasmic reticulum. KLMA_60457_ER no real function4, no gene assigned.
- KLMA_60457_misf_G3 -> KLMA_60457_misf_G4 in the endoplasmic reticulum. KLMA 60457 GPImisfoldII, no gene assigned.
- KLMA_60457_misf_G4 -> KLMA_60457_misf_G5 in the endoplasmic reticulum. KLMA_60457_Survaliancecplx formation of misfoled protein_Yos9p_Hrd3p_Hrd1p_Usa1p_Der1p, no gene assigned.
- KLMA 60457 misf G6 -> KLMA 60457 misfolding in the cytoplasm. KLMA 60457 ERAD sec Dsk2p Rad23p Uba1p complex, no gene assigned.
- KLMA 60457 misfolding -> KLMA 60457 subunit in the cytoplasm. KLMA_60457_degradation_misfolding_c, no gene assigned.
- 262 ATP + 262 H2O + KLMA 60457 subunit -> 262 H+ + 262 ADP + 262 phosphate + 15 L-glycine + 10 L-serine + 13 L-glutamate + 8 L-glutamine + 12 L-aspartate + 14 L-alanine + 10 L-asparagine + 5 L-arginine + 12 L-threonine + 4 L-tryptophan + 7 L-methionine + 21 L-leucine + 10 L-valine + 12 L-isoleucine + 9 L-lysine + 8 L-proline + 7 L-histidine + 12 L-phenylalanine + 14 L-tyrosine in the cytoplasm. r_KLMA_60457_subunit_degradation, no gene assigned.
- KLMA_60457_misf -> KLMA_60457_misf2 in the endoplasmic reticulum. KLMA_60457_cycle_accumulation, no gene assigned.
- KLMA_60457[Golgi] -> KLMA 60457 mature[Golgi] in the Golgi. KLMA_60457 Mature, no gene assigned.
- KLMA 60462 peptide -> KLMA 60462 folding in the mitochondrion. KLMA_60462 folding into m, no gene assigned.
- KLMA 60462 folding -> KLMA 60462 misfolding in the mitochondrion. KLMA_60462 Misfolding, no gene assigned.
- KLMA 60462 misfolding -> KLMA 60462 subunit in the mitochondrion. KLMA_60462 Misfolding, no gene assigned.
- KLMA_60465_misf -> KLMA_60465_misf_G1 in the endoplasmic reticulum. KLMA_60465_ERAD2B, no gene assigned.
- KLMA_60465_misf_G1 -> KLMA_60465_misf_G2 in the endoplasmic reticulum. KLMA_60465_ER no real function3, no gene assigned.
- KLMA_60465_misf_G2 -> KLMA_60465_misf_G3 in the endoplasmic reticulum. KLMA_60465_ER no real function4, no gene assigned.
- KLMA_60465_misf_G3 -> KLMA_60465_misf_G4 in the endoplasmic reticulum. KLMA 60465 GPImisfoldII, no gene assigned.
- KLMA_60465_misf_G4 -> KLMA_60465_misf_G5 in the endoplasmic reticulum. KLMA_60465_Survaliancecplx formation of misfoled protein_Yos9p_Hrd3p_Hrd1p_Usa1p_Der1p, no gene assigned.
- KLMA 60465 misf G6 -> KLMA 60465 misfolding in the cytoplasm. KLMA 60465 ERAD sec Dsk2p Rad23p Uba1p complex, no gene assigned.
- KLMA 60465 misfolding -> KLMA 60465 subunit in the cytoplasm. KLMA_60465_degradation_misfolding_c, no gene assigned.
- 1115 ATP + 1115 H2O + KLMA 60465 subunit -> 1115 H+ + 1115 ADP + 1115 phosphate + 46 L-glycine + 92 L-serine + 40 L-glutamate + 33 L-glutamine + 33 L-aspartate + 56 L-alanine + 33 L-asparagine + 20 L-arginine + 58 L-threonine + 8 L-cysteine + 12 L-tryptophan + 34 L-methionine + 92 L-leucine + 58 L-valine + 82 L-isoleucine + 48 L-lysine + 36 L-proline + 14 L-histidine + 41 L-phenylalanine + 23 L-tyrosine in the cytoplasm. r_KLMA_60465_subunit_degradation, no gene assigned.
- KLMA_60465_misf -> KLMA_60465_misf2 in the endoplasmic reticulum. KLMA_60465_cycle_accumulation, no gene assigned.
- KLMA_60465[Golgi] -> KLMA 60465 mature[Golgi] in the Golgi. KLMA_60465 Mature, no gene assigned.
- KLMA 60482 peptide -> KLMA 60482 folding in the mitochondrion. KLMA_60482 folding into m, no gene assigned.
- KLMA 60482 folding -> KLMA 60482 misfolding in the mitochondrion. KLMA_60482 Misfolding, no gene assigned.
- KLMA 60482 misfolding -> KLMA 60482 subunit in the mitochondrion. KLMA_60482 Misfolding, no gene assigned.
- KLMA 60493 peptide -> KLMA 60493 folding in the nucleus. KLMA_60493 folding into n, no gene assigned.
- KLMA 60493 folding -> KLMA 60493 misfolding in the nucleus. KLMA_60493 Misfolding, no gene assigned.
- KLMA 60493 misfolding -> KLMA 60493 subunit in the nucleus. KLMA_60493 Misfolding, no gene assigned.
- KLMA_60506_misf -> KLMA_60506_misf_G1 in the endoplasmic reticulum. KLMA_60506_ERAD2B, no gene assigned.
- KLMA_60506_misf_G1 -> KLMA_60506_misf_G2 in the endoplasmic reticulum. KLMA_60506_ER no real function3, no gene assigned.
- KLMA_60506_misf_G2 -> KLMA_60506_misf_G3 in the endoplasmic reticulum. KLMA_60506_ER no real function4, no gene assigned.
- KLMA_60506_misf_G3 -> KLMA_60506_misf_G4 in the endoplasmic reticulum. KLMA 60506 GPImisfoldII, no gene assigned.
- KLMA_60506_misf_G4 -> KLMA_60506_misf_G5 in the endoplasmic reticulum. KLMA 60506 sec Cue1p Ubc6p Ubc7p Hrd1p Hrd3p Der1p complex, no gene assigned.
- KLMA_60506_misf_G4 -> KLMA_60506_misf_G5 in the endoplasmic reticulum. KLMA_60506_ERADM2_sec_Cue1p_Ubc6p_Ubc7p_Doa10p_complex, no gene assigned.
- KLMA 60506 misf G6 -> KLMA 60506 misfolding in the cytoplasm. KLMA 60506 ERAD sec Dsk2p Rad23p Uba1p complex, no gene assigned.
- KLMA 60506 misfolding -> KLMA 60506 subunit in the cytoplasm. KLMA_60506_degradation_misfolding_c, no gene assigned.
- 453 ATP + 453 H2O + KLMA 60506 subunit -> 453 H+ + 453 ADP + 453 phosphate + 25 L-glycine + 20 L-serine + 18 L-glutamate + 19 L-glutamine + 25 L-aspartate + 20 L-alanine + 16 L-asparagine + 14 L-arginine + 21 L-threonine + 3 L-cysteine + 3 L-tryptophan + 5 L-methionine + 40 L-leucine + 26 L-valine + 20 L-isoleucine + 26 L-lysine + 16 L-proline + 7 L-histidine + 10 L-phenylalanine + 16 L-tyrosine in the cytoplasm. r_KLMA_60506_subunit_degradation, no gene assigned.
- KLMA_60506_misf -> KLMA_60506_misf2 in the endoplasmic reticulum. KLMA_60506_cycle_accumulation, no gene assigned.
- KLMA_60506[Golgi] -> KLMA 60506 mature[Golgi] in the Golgi. KLMA_60506 Mature, no gene assigned.
- KLMA_60506_mature -> KLMA_60506_folding in the endoplasmic reticulum. KLMA_60506_mature_GLER3_final demand, no gene assigned.
- KLMA_60507_misf -> KLMA_60507_misf_G1 in the endoplasmic reticulum. KLMA_60507_ERAD2B, no gene assigned.
- KLMA_60507_misf_G1 -> KLMA_60507_misf_G2 in the endoplasmic reticulum. KLMA_60507_ER no real function3, no gene assigned.
- KLMA_60507_misf_G2 -> KLMA_60507_misf_G3 in the endoplasmic reticulum. KLMA_60507_ER no real function4, no gene assigned.
- KLMA_60507_misf_G3 -> KLMA_60507_misf_G4 in the endoplasmic reticulum. KLMA 60507 GPImisfoldII, no gene assigned.
- KLMA_60507_misf_G4 -> KLMA_60507_misf_G5 in the endoplasmic reticulum. KLMA_60507_Survaliancecplx formation of misfoled protein_Yos9p_Hrd3p_Hrd1p_Usa1p_Der1p, no gene assigned.
- KLMA 60507 misf G6 -> KLMA 60507 misfolding in the cytoplasm. KLMA 60507 ERAD sec Dsk2p Rad23p Uba1p complex, no gene assigned.
- KLMA 60507 misfolding -> KLMA 60507 subunit in the cytoplasm. KLMA_60507_degradation_misfolding_c, no gene assigned.
- 1056 ATP + 1056 H2O + KLMA 60507 subunit -> 1056 H+ + 1056 ADP + 1056 phosphate + 60 L-glycine + 100 L-serine + 40 L-glutamate + 28 L-glutamine + 29 L-aspartate + 57 L-alanine + 54 L-asparagine + 35 L-arginine + 44 L-threonine + 6 L-cysteine + 9 L-tryptophan + 20 L-methionine + 74 L-leucine + 53 L-valine + 48 L-isoleucine + 37 L-lysine + 30 L-proline + 16 L-histidine + 47 L-phenylalanine + 27 L-tyrosine in the cytoplasm. r_KLMA_60507_subunit_degradation, no gene assigned.
- KLMA_60507_misf -> KLMA_60507_misf2 in the endoplasmic reticulum. KLMA_60507_cycle_accumulation, no gene assigned.
- KLMA_60507[Golgi] -> KLMA 60507 mature[Golgi] in the Golgi. KLMA_60507 Mature, no gene assigned.
- KLMA_60515_M9_misf -> KLMA_60515_M9_misf_G1 in the endoplasmic reticulum. KLMA 60515 M9 ERAD2B, no gene assigned.
- KLMA_60515_M9_misf_G3 -> KLMA_60515_M9_misf_G4 in the endoplasmic reticulum. KLMA 60515 M9 GPImisfoldII, no gene assigned.
- KLMA_60515_M9_misf_G4 -> KLMA_60515_M9_misf_G5 in the endoplasmic reticulum. KLMA_60515_M9_Survaliancecplx formation of misfoled protein_Yos9p_Hrd3p_Hrd1p_Usa1p_Der1p, no gene assigned.
- KLMA 60515 misfolding -> KLMA 60515 subunit in the cytoplasm. KLMA_60515_degradation_misfolding_c, no gene assigned.
- 348 ATP + 348 H2O + KLMA 60515 subunit -> 348 H+ + 348 ADP + 348 phosphate + 19 L-glycine + 19 L-serine + 6 L-glutamate + 6 L-glutamine + 11 L-aspartate + 19 L-alanine + 12 L-asparagine + 11 L-arginine + 18 L-threonine + 4 L-cysteine + 5 L-tryptophan + 12 L-methionine + 19 L-leucine + 18 L-valine + 27 L-isoleucine + 18 L-lysine + 11 L-proline + 5 L-histidine + 14 L-phenylalanine + 15 L-tyrosine in the cytoplasm. r_KLMA_60515_subunit_degradation, no gene assigned.
- KLMA_60515_M9_misf -> KLMA_60515_M9_misf2 in the endoplasmic reticulum. KLMA 60515 M9 cycle accumulation, no gene assigned.
- 2 GDP-alpha-D-mannose[Golgi] + KLMA 60515 M8[Golgi] -> 2 GDP[Golgi] + KLMA 60515 M8 GNG G1[Golgi] in the Golgi. KLMA 60515 M8 GLNG Golgi N linked glycosylation I sec Och1p complex, no gene assigned.
- 2 GDP-alpha-D-mannose[Golgi] + KLMA 60515 M8 GNG G1[Golgi] -> 2 GDP[Golgi] + KLMA 60515 M8 GNG G2[Golgi] in the Golgi. KLMA 60515 M8 GLNG Golgi N linked glycosylation II sec MPOLI complex, no gene assigned.
- 15.6 GDP-alpha-D-mannose[Golgi] + KLMA 60515 M8 GNG G2[Golgi] -> 15.6 GDP[Golgi] + KLMA 60515 M8 GNG G3[Golgi] in the Golgi. KLMA 60515 M8 GLNG Golgi N linked glycosylation III sec MPoLII complex, no gene assigned.
- 2 GDP-alpha-D-mannose[Golgi] + KLMA 60515 M8 GNG G3[Golgi] -> 2 GDP[Golgi] + KLMA 60515 M8 GNG G4[Golgi] in the Golgi. KLMA 60515 M8 GLNG Golgi N linked glycosylation II sec Mnn1p Mnn2p Mnn5p complex, no gene assigned.
- KLMA 60515 M8 GNG G4[Golgi] -> KLMA 60515 M8 GNG G4 mature[Golgi] in the Golgi. KLMA_60515_M8_GNG_G4 Mature, no gene assigned.
- KLMA_60520_M9_misf -> KLMA_60520_M9_misf_G1 in the endoplasmic reticulum. KLMA 60520 M9 ERAD2B, no gene assigned.
- KLMA_60520_M9_misf_G3 -> KLMA_60520_M9_misf_G4 in the endoplasmic reticulum. KLMA 60520 M9 GPImisfoldII, no gene assigned.
- KLMA_60520_M9_misf_G4 -> KLMA_60520_M9_misf_G5 in the endoplasmic reticulum. KLMA_60520_M9_Survaliancecplx formation of misfoled protein_Yos9p_Hrd3p_Hrd1p_Usa1p_Der1p, no gene assigned.
- KLMA 60520 misfolding -> KLMA 60520 subunit in the cytoplasm. KLMA_60520_degradation_misfolding_c, no gene assigned.
- 874 ATP + 874 H2O + KLMA 60520 subunit -> 874 H+ + 874 ADP + 874 phosphate + 38 L-glycine + 50 L-serine + 33 L-glutamate + 19 L-glutamine + 22 L-aspartate + 34 L-alanine + 36 L-asparagine + 27 L-arginine + 40 L-threonine + 15 L-cysteine + 27 L-tryptophan + 18 L-methionine + 50 L-leucine + 57 L-valine + 42 L-isoleucine + 38 L-lysine + 23 L-proline + 20 L-histidine + 48 L-phenylalanine + 37 L-tyrosine in the cytoplasm. r_KLMA_60520_subunit_degradation, no gene assigned.
- KLMA_60520_M9_misf -> KLMA_60520_M9_misf2 in the endoplasmic reticulum. KLMA 60520 M9 cycle accumulation, no gene assigned.
- 5 GDP-alpha-D-mannose[Golgi] + KLMA 60520 M8[Golgi] -> 5 GDP[Golgi] + KLMA 60520 M8 GNG G1[Golgi] in the Golgi. KLMA 60520 M8 GLNG Golgi N linked glycosylation I sec Och1p complex, no gene assigned.
- 5 GDP-alpha-D-mannose[Golgi] + KLMA 60520 M8 GNG G1[Golgi] -> 5 GDP[Golgi] + KLMA 60520 M8 GNG G2[Golgi] in the Golgi. KLMA 60520 M8 GLNG Golgi N linked glycosylation II sec MPOLI complex, no gene assigned.
- 39 GDP-alpha-D-mannose[Golgi] + KLMA 60520 M8 GNG G2[Golgi] -> 39 GDP[Golgi] + KLMA 60520 M8 GNG G3[Golgi] in the Golgi. KLMA 60520 M8 GLNG Golgi N linked glycosylation III sec MPoLII complex, no gene assigned.
- 5 GDP-alpha-D-mannose[Golgi] + KLMA 60520 M8 GNG G3[Golgi] -> 5 GDP[Golgi] + KLMA 60520 M8 GNG G4[Golgi] in the Golgi. KLMA 60520 M8 GLNG Golgi N linked glycosylation II sec Mnn1p Mnn2p Mnn5p complex, no gene assigned.
- KLMA 60520 M8 GNG G4[Golgi] -> KLMA 60520 M8 GNG G4 mature[Golgi] in the Golgi. KLMA_60520_M8_GNG_G4 Mature, no gene assigned.
- KLMA 60527 peptide -> KLMA 60527 folding in the mitochondrion. KLMA_60527 folding into m, no gene assigned.
- KLMA 60527 folding -> KLMA 60527 misfolding in the mitochondrion. KLMA_60527 Misfolding, no gene assigned.
- KLMA 60527 misfolding -> KLMA 60527 subunit in the mitochondrion. KLMA_60527 Misfolding, no gene assigned.
- KLMA 60529 peptide -> KLMA 60529 folding in the mitochondrion. KLMA_60529 folding into m, no gene assigned.
- KLMA 60529 folding -> KLMA 60529 misfolding in the mitochondrion. KLMA_60529 Misfolding, no gene assigned.
- KLMA 60529 misfolding -> KLMA 60529 subunit in the mitochondrion. KLMA_60529 Misfolding, no gene assigned.
- KLMA_60531_misf -> KLMA_60531_misf_G1 in the endoplasmic reticulum. KLMA_60531_ERAD2B, no gene assigned.
- KLMA_60531_misf_G1 -> KLMA_60531_misf_G2 in the endoplasmic reticulum. KLMA_60531_ER no real function3, no gene assigned.
- KLMA_60531_misf_G2 -> KLMA_60531_misf_G3 in the endoplasmic reticulum. KLMA_60531_ER no real function4, no gene assigned.
- KLMA_60531_misf_G3 -> KLMA_60531_misf_G4 in the endoplasmic reticulum. KLMA 60531 GPImisfoldII, no gene assigned.
- KLMA_60531_misf_G4 -> KLMA_60531_misf_G5 in the endoplasmic reticulum. KLMA_60531_Survaliancecplx formation of misfoled protein_Yos9p_Hrd3p_Hrd1p_Usa1p_Der1p, no gene assigned.
- KLMA 60531 misf G6 -> KLMA 60531 misfolding in the cytoplasm. KLMA 60531 ERAD sec Dsk2p Rad23p Uba1p complex, no gene assigned.
- KLMA 60531 misfolding -> KLMA 60531 subunit in the cytoplasm. KLMA_60531_degradation_misfolding_c, no gene assigned.
- 399 ATP + 399 H2O + KLMA 60531 subunit -> 399 H+ + 399 ADP + 399 phosphate + 21 L-glycine + 36 L-serine + 9 L-glutamate + 11 L-glutamine + 7 L-aspartate + 21 L-alanine + 18 L-asparagine + 11 L-arginine + 22 L-threonine + 3 L-cysteine + 4 L-tryptophan + 9 L-methionine + 39 L-leucine + 14 L-valine + 24 L-isoleucine + 22 L-lysine + 7 L-proline + 6 L-histidine + 9 L-phenylalanine + 15 L-tyrosine in the cytoplasm. r_KLMA_60531_subunit_degradation, no gene assigned.
- KLMA_60531_misf -> KLMA_60531_misf2 in the endoplasmic reticulum. KLMA_60531_cycle_accumulation, no gene assigned.
- KLMA_60531[Golgi] -> KLMA 60531 mature[Golgi] in the Golgi. KLMA_60531 Mature, no gene assigned.
- KLMA 60541 peptide -> KLMA 60541 folding in the mitochondrion. KLMA_60541 folding into m, no gene assigned.
- KLMA 60541 folding -> KLMA 60541 misfolding in the mitochondrion. KLMA_60541 Misfolding, no gene assigned.
- KLMA 60541 misfolding -> KLMA 60541 subunit in the mitochondrion. KLMA_60541 Misfolding, no gene assigned.
- KLMA_60542_misf -> KLMA_60542_misf_G1 in the endoplasmic reticulum. KLMA_60542_ERAD2B, no gene assigned.
- KLMA_60542_misf_G1 -> KLMA_60542_misf_G2 in the endoplasmic reticulum. KLMA_60542_ER no real function3, no gene assigned.
- KLMA_60542_misf_G2 -> KLMA_60542_misf_G3 in the endoplasmic reticulum. KLMA_60542_ER no real function4, no gene assigned.
- KLMA_60542_misf_G3 -> KLMA_60542_misf_G4 in the endoplasmic reticulum. KLMA 60542 GPImisfoldII, no gene assigned.
- KLMA_60542_misf_G4 -> KLMA_60542_misf_G5 in the endoplasmic reticulum. KLMA_60542_Survaliancecplx formation of misfoled protein_Yos9p_Hrd3p_Hrd1p_Usa1p_Der1p, no gene assigned.
- KLMA 60542 misf G6 -> KLMA 60542 misfolding in the cytoplasm. KLMA 60542 ERAD sec Dsk2p Rad23p Uba1p complex, no gene assigned.
- KLMA 60542 misfolding -> KLMA 60542 subunit in the cytoplasm. KLMA_60542_degradation_misfolding_c, no gene assigned.
- 386 ATP + 386 H2O + KLMA 60542 subunit -> 386 H+ + 386 ADP + 386 phosphate + 17 L-glycine + 14 L-serine + 18 L-glutamate + 12 L-glutamine + 14 L-aspartate + 29 L-alanine + 14 L-asparagine + 20 L-arginine + 17 L-threonine + 5 L-cysteine + 3 L-tryptophan + 10 L-methionine + 28 L-leucine + 21 L-valine + 17 L-isoleucine + 17 L-lysine + 14 L-proline + 5 L-histidine + 9 L-phenylalanine + 14 L-tyrosine in the cytoplasm. r_KLMA_60542_subunit_degradation, no gene assigned.
- KLMA_60542_misf -> KLMA_60542_misf2 in the endoplasmic reticulum. KLMA_60542_cycle_accumulation, no gene assigned.
- KLMA_60542[Golgi] -> KLMA 60542 mature[Golgi] in the Golgi. KLMA_60542 Mature, no gene assigned.
- KLMA_60542_mature -> KLMA_60542_folding in the endoplasmic reticulum. KLMA_60542_mature_GLER3_final demand, no gene assigned.
- KLMA_60553_OG_M1_misf -> KLMA_60553_OG_M1_misf_G1 in the endoplasmic reticulum. KLMA 60553 OG M1 ERAD2B, no gene assigned.
- KLMA_60553_OG_M1_misf_G1 -> KLMA_60553_OG_M1_misf_G2 in the endoplasmic reticulum. KLMA_60553_OG_M1_ER no real function3, no gene assigned.
- KLMA_60553_OG_M1_misf_G2 -> KLMA_60553_OG_M1_misf_G3 in the endoplasmic reticulum. KLMA_60553_OG_M1_ER no real function4, no gene assigned.
- KLMA_60553_OG_M1_misf_G3 -> KLMA_60553_OG_M1_misf_G4 in the endoplasmic reticulum. KLMA 60553 OG M1 GPImisfoldII, no gene assigned.
- KLMA_60553_OG_M1_misf_G4 -> KLMA_60553_OG_M1_misf_G5 in the endoplasmic reticulum. KLMA_60553_OG_M1_Survaliancecplx formation of misfoled protein_Yos9p_Hrd3p_Hrd1p_Usa1p_Der1p, no gene assigned.